AGORA2 Citrobacter sp A1: Nucleotide interconversion
Organism: Citrobacter sp A1
67 reactions and 42 genes.

1. 2,3-Cyclic UMP 3-nucleotidohydrolase, EC 3.1.4.16
   2,3-cyclic UMP(1-) + H2O -> 3-UMP(2-) + H+  (cytosol)
   Genes: WYG_RS09175

2. 2,3-Cyclic CMP 3-nucleotidohydrolase, EC 3.1.4.16
   2,3-Cyclic CMP + H2O -> 3-cmp + H+  (cytosol)
   Genes: WYG_RS09175

3. 2,3-Cyclic AMP 3-nucleotidohydrolase, EC 3.1.4.16
   2,3-Cyclic AMP + H2O -> 3-AMP(2-) + H+  (cytosol)
   Genes: WYG_RS09175

4. 2,3-Cyclic GMP 3-nucleotidohydrolase, EC 3.1.4.16
   2,3-Cyclic GMP + H2O -> 3-GMP + H+  (cytosol)
   Genes: WYG_RS09175

5. Adenylate Kinase, EC 2.7.4.3
   AMP + ATP <-> 2 ADP  (cytosol)
   Genes: WYG_RS04065

6. adenylate kinase (Inorganic triphosphate), EC 2.7.4.3
   AMP + triphosphate(5-) <-> ADP + Diphosphate  (cytosol)
   Genes: WYG_RS04065

7. Adenylate Cyclase, EC 4.6.1.1
   ATP -> 3,5-cyclic AMP(1-) + Diphosphate  (cytosol)
   Genes: (WYG_RS17350 or WYG_RS07875) or (WYG_RS07875 or WYG_RS17350)

8. ADPribose Diphosphatase, EC 3.6.1.13
   ADPribose + H2O -> AMP + 2 H+ + alpha-D-Ribose 5-phosphate  (cytosol)
   Genes: WYG_RS17270

9. AMP nucleosidase, EC 3.2.2.4
   AMP + H2O -> Adenine + alpha-D-Ribose 5-phosphate  (cytosol)
   Genes: WYG_RS20265

10. Purine-Nucleoside Phosphorylase (Adenosine), EC 2.4.2.1
   Adenosine + phosphate <-> Adenine + alpha-D-Ribose 1-phosphate  (cytosol)
   Genes: (WYG_RS20800 or WYG_RS12990) or WYG_RS22855

11. Purine-Nucleoside Phosphorylase (Xanthosine), EC 2.4.2.-, 2.4.2.1
   phosphate + xanthosine <-> alpha-D-Ribose 1-phosphate + Xanthine  (cytosol)
   Genes: (WYG_RS20800 or WYG_RS12990) or WYG_RS22855

12. Ap4A hydrolase, EC 3.6.1.41
   P(1),P(4)-bis(5-adenosyl) tetraphosphate(4-) + H2O -> 2 ADP + 2 H+  (cytosol)
   Genes: WYG_RS13290

13. 3, 5-Bisphosphate Nucleotidase, EC 3.1.3.7, 3.1.3.97
   H2O + adenosine 3,5-bismonophosphate(4-) -> AMP + phosphate  (cytosol)
   Genes: WYG_RS09180

14. ATPcytidine 5-Phosphotransferase, EC 2.7.1.213, 2.7.1.48
   ATP + Cytidine -> ADP + CMP + H+  (cytosol)
   Genes: WYG_RS01700

15. cytidine kinase (GTP), EC 2.7.1.213, 2.7.1.48
   Cytidine + GTP -> CMP + GDP + H+  (cytosol)
   Genes: WYG_RS01700

16. Cytidylate Kinase (CMP), EC 2.7.4.14, 2.7.4.25
   ATP + CMP <-> ADP + CDP  (cytosol)
   Genes: WYG_RS21110

17. Nucleoside-Diphosphate Kinase (ATP:CDP), EC 2.7.4.6
   ATP + CDP <-> ADP + CTP  (cytosol)
   Genes: WYG_RS23330

18. dCTP deaminase, EC 3.5.4.13
   CTP + H2O + H+ -> Ammonium + UTP  (cytosol)
   Genes: WYG_RS01695

19. CTP Synthase (NH3), EC 6.3.4.2
   ATP + Ammonium + UTP -> ADP + CTP + 2 H+ + phosphate  (cytosol)
   Genes: WYG_RS09905 or WYG_RS19800

20. ribonucleoside-triphosphate reductase (CTP), EC 1.17.4.2
   CTP + Reduced thioredoxin -> dCTP + H2O + Oxidized thioredoxin  (cytosol)
   Genes: WYG_RS09330

21. dCTP deaminase, EC 3.5.4.13
   dCTP + H2O + H+ -> dUTP + Ammonium  (cytosol)
   Genes: WYG_RS01695

22. Nucleoside-Diphosphate Kinase (ATP:dUDP), EC 2.7.4.6
   ATP + dUDP <-> ADP + dUTP  (cytosol)
   Genes: WYG_RS23330

23. Nucleoside-Diphosphate Kinase (ATP:dCDP), EC 2.7.4.6
   ATP + dCDP <-> ADP + dCTP  (cytosol)
   Genes: WYG_RS23330

24. UTPcytidine 5-phosphotransferase, EC 2.7.1.48
   Cytidine + UTP -> CMP + H+ + UDP  (cytosol)
   Genes: WYG_RS01700

25. Nucleoside-Diphosphate Kinase (ATP:UDP), EC 2.7.4.6
   ATP + UDP <-> ADP + UTP  (cytosol)
   Genes: WYG_RS23330

26. ribonucleoside-triphosphate reductase (UTP), EC 1.17.4.2
   Reduced thioredoxin + UTP -> dUTP + H2O + Oxidized thioredoxin  (cytosol)
   Genes: WYG_RS09330

27. Ribonucleoside-Diphosphate Reductase (CDP), EC 1.17.4.1
   CDP + Reduced thioredoxin -> dCDP + H2O + Oxidized thioredoxin  (cytosol)
   Genes: WYG_RS06965 or (WYG_RS15985 and WYG_RS15980 and WYG_RS15975) or WYG_RS06960

28. Cytidylate Kinase (dCMP), EC 2.7.4.13, 2.7.4.14, 2.7.4.25
   ATP + dCMP <-> ADP + dCDP  (cytosol)
   Genes: WYG_RS21110

29. Deoxyguanylate Kinase (dGMP:ATP), EC 2.7.4.12, 2.7.4.13, 2.7.4.8
   ATP + dGMP <-> ADP + dGDP  (cytosol)
   Genes: WYG_RS14280 or WYG_RS16240

30. Nucleoside-Diphosphate Kinase (ATP:dGDP), EC 2.7.4.6
   ATP + dGDP <-> ADP + dGTP  (cytosol)
   Genes: WYG_RS23330

31. Deoxyuridine Kinase (ATP:Deoxyuridine), EC 2.7.1.145, 2.7.1.21
   ATP + Deoxyuridine -> ADP + dUMP + H+  (cytosol)
   Genes: WYG_RS11020

32. Thymidylate Synthase, EC 2.1.1.45
   dUMP + 5,10-Methylenetetrahydrofolate -> 7,8-Dihydrofolate + dTMP  (cytosol)
   Genes: WYG_RS02625

33. DTMP Kinase, EC 2.7.4.12, 2.7.4.13, 2.7.4.9
   ATP + dTMP -> ADP + dTDP  (cytosol)
   Genes: WYG_RS20290

34. Nucleoside-Diphosphate Kinase (ATP:dTDP), EC 2.7.4.6
   ATP + dTDP <-> ADP + dTTP  (cytosol)
   Genes: WYG_RS23330

35. Deoxyuridine Phosphorylase, EC 2.4.2.1, 2.4.2.2, 2.4.2.3, 2.4.2.4
   Deoxyuridine + phosphate <-> 2-Deoxy-D-ribose 1-phosphate + uracil  (cytosol)
   Genes: WYG_RS12990 or WYG_RS20800

36. guanosine-5-triphosphate,3-diphosphate diphosphatase, EC 3.6.1.40
   Guanosine 3-diphosphate 5-triphosphate + H2O -> H+ + phosphate + Guanosine 3,5-bis(diphosphate)  (cytosol)
   Genes: WYG_RS08000

37. guanosine-3,5-bis(diphosphate) 3-diphosphatase, EC 3.1.7.2
   H2O + Guanosine 3,5-bis(diphosphate) -> GDP + Diphosphate  (cytosol)
   Genes: WYG_RS09895 or WYG_RS14270

38. Inosine hydrolase, EC 3.2.2.8
   H2O + Inosine -> Hypoxanthine + D-ribose  (cytosol)
   Genes: WYG_RS13195

39. Nucleoside-Diphosphate Kinase (ATP:GDP), EC 2.7.4.6
   ATP + GDP <-> ADP + GTP  (cytosol)
   Genes: WYG_RS23330

40. 5-Nucleotidase (dAMP), EC 3.1.3.5, 3.1.3.89
   dAMP(2-) + H2O -> 2-deoxyadenosine + phosphate  (cytosol)
   Genes: WYG_RS08175 or WYG_RS04095

41. Deoxyadenosine Deaminase, EC 3.5.4.4
   2-deoxyadenosine + H2O + H+ -> Deoxyinosine + Ammonium  (cytosol)
   Genes: WYG_RS04590

42. 5-Nucleotidase (AMP), EC 3.1.3.5
   AMP + H2O -> Adenosine + phosphate  (cytosol)
   Genes: WYG_RS08175 or WYG_RS04095

43. 5-Nucleotidase (dGMP), EC 3.1.3.5, 3.1.3.89
   dGMP + H2O -> Deoxyguanosine + phosphate  (cytosol)
   Genes: WYG_RS04095 or WYG_RS08175

44. Ribonucleoside-Diphosphate Reductase (ADP), EC 1.17.4.1
   ADP + Reduced thioredoxin -> dADP + H2O + Oxidized thioredoxin  (cytosol)
   Genes: WYG_RS06965 or (WYG_RS15985 and WYG_RS15980 and WYG_RS15975) or WYG_RS06960

45. guanylate kinase (GMPdATP), EC 2.7.4.8
   dATP + GMP <-> dADP + GDP  (cytosol)
   Genes: WYG_RS14280 or WYG_RS16240

46. Nucleoside-Diphosphate Kinase (ATP:dADP), EC 2.7.4.6
   ATP + dADP <-> ADP + dATP  (cytosol)
   Genes: WYG_RS23330

47. ATP:AMP Phosphotransferase Ec:2.7.4.11
   ATP + dAMP(2-) <-> ADP + dADP  (cytosol)
   Genes: WYG_RS04065

48. Ribonucleoside-Diphosphate Reductase (GDP), EC 1.17.4.1
   GDP + Reduced thioredoxin -> dGDP + H2O + Oxidized thioredoxin  (cytosol)
   Genes: WYG_RS06965 or (WYG_RS15985 and WYG_RS15975 and WYG_RS15980) or WYG_RS06960

49. Ribonucleoside-Diphosphate Reductase (UDP), EC 1.17.4.1
   Reduced thioredoxin + UDP -> dUDP + H2O + Oxidized thioredoxin  (cytosol)
   Genes: WYG_RS06965 or (WYG_RS15975 and WYG_RS15980 and WYG_RS15985) or WYG_RS06960

50. ribonucleoside-triphosphate reductase (ATP), EC 1.17.4.2
   ATP + Reduced thioredoxin -> dATP + H2O + Oxidized thioredoxin  (cytosol)
   Genes: WYG_RS09330

51. ribonucleoside-triphosphate reductase (GTP), EC 1.17.4.2
   GTP + Reduced thioredoxin -> dGTP + H2O + Oxidized thioredoxin  (cytosol)
   Genes: WYG_RS09330

52. Sulfate Adenylyltransferase, EC 2.7.7.4
   ATP + H+ + sulfate -> 5-adenylyl sulfate(2-) + Diphosphate  (cytosol)
   Genes: WYG_RS09960 or WYG_RS09965

53. Adenylyl-Sulfate Kinase, EC 2.7.1.25
   5-adenylyl sulfate(2-) + ATP -> ADP + H+ + Phosphoadenosine phosphosulfate  (cytosol)
   Genes: WYG_RS09970

54. Thymidine Kinase (ATP:Thymidine), EC 2.7.1.145, 2.7.1.21
   ATP + Thymidine -> ADP + dTMP + H+  (cytosol)
   Genes: WYG_RS11020

55. UMP Kinase, EC 2.7.4.14, 2.7.4.22, 2.7.4.4
   ATP + UMP <-> ADP + UDP  (cytosol)

56. Adenylosuccinate Synthase, EC 6.3.4.4
   L-aspartate + GTP + IMP -> N6-(1,2-Dicarboxyethyl)-AMP + GDP + 2 H+ + phosphate  (cytosol)
   Genes: WYG_RS08985

57. ITPcytidine 5-phosphotransferase, EC 2.7.4.14
   Cytidine + ITP(3-) -> CMP + H+ + IDP(3-)  (cytosol)
   Genes: WYG_RS21110

58. Nucleoside-Diphosphate Kinase (ATP:IDP), EC 2.7.4.6
   ATP + IDP(3-) <-> ADP + ITP(3-)  (cytosol)
   Genes: WYG_RS23330

59. Guanylate Kinase (GMP:ATP), EC 2.7.4.8
   ATP + GMP <-> ADP + GDP  (cytosol)
   Genes: WYG_RS14280 or WYG_RS16240

60. GMP Reductase, EC 1.7.1.7
   GMP + 2 H+ + NADPH -> IMP + NADP+ + Ammonium  (cytosol)
   Genes: WYG_RS13560

61. IMP Dehydrogenase, EC 1.1.1.205
   H2O + IMP + NAD+ -> H+ + NADH + Xanthosine 5-phosphate  (cytosol)
   Genes: WYG_RS23255

62. GMP Synthase, EC 6.3.5.2
   ATP + L-glutamine + H2O + Xanthosine 5-phosphate -> AMP + L-glutamate + GMP + 2 H+ + Diphosphate  (cytosol)

63. 5-Nucleotidase (GMP), EC 3.1.3.5
   GMP + H2O -> Guanosine + phosphate  (cytosol)
   Genes: WYG_RS08175 or WYG_RS04095

64. Guanosine ribohydrolase, EC 3.2.2.1
   Guanosine + H2O -> Guanine + D-ribose  (cytosol)
   Genes: WYG_RS13195

65. guanosine kinase, EC 2.7.1.73
   ATP + Guanosine -> ADP + GMP + H+  (cytosol)
   Genes: WYG_RS04080

66. 5-Nucleotidase (XMP), EC 3.1.3.5
   H2O + Xanthosine 5-phosphate -> phosphate + xanthosine  (cytosol)
   Genes: WYG_RS04095 or WYG_RS08175

67. Xanthosine hydrolase, EC 3.2.2.8
   H2O + xanthosine -> D-ribose + Xanthine  (cytosol)
   Genes: WYG_RS13195

Genes: WYG_RS09175, WYG_RS04065, WYG_RS17350, WYG_RS07875, WYG_RS17270, WYG_RS09970, WYG_RS08985, WYG_RS20265, WYG_RS13290, WYG_RS09180, WYG_RS09905, WYG_RS19800, WYG_RS01700, WYG_RS21110, WYG_RS04590, WYG_RS01695, WYG_RS14280, WYG_RS16240, WYG_RS20290, WYG_RS11020, WYG_RS12990, WYG_RS20800, WYG_RS13560, WYG_RS13195, WYG_RS04080, WYG_RS08000, WYG_RS23255, WYG_RS23330, WYG_RS04095, WYG_RS08175, WYG_RS09895, WYG_RS14270, WYG_RS22855, WYG_RS06965, WYG_RS15985, WYG_RS15980, WYG_RS15975, WYG_RS06960, WYG_RS09330, WYG_RS09960, WYG_RS09965, WYG_RS02625